Tyrosine metabolism in Homo sapiens
Subsystem of blankName (saracardoso/Metabolic_Models), a genome-scale metabolic model of Homo sapiens. It holds 53 reactions and 40 genes.

- H+ + phenylalanine => CO2 + phenethylamine in the cytosol. MAR04681 (EC 4.1.1.28), encoded by DDC. Closed in the default model.
- H2O + O2 + phenethylamine => H+ + H2O2 + NH3 + phenylacetaldehyde in the cytosol. MAR04682 (EC 1.4.3.4, 1.4.3.21), encoded by AOC1 or MAOB or AOC3 or AOC2 or MAOA. Closed in the default model.
- H2O + NAD+ + phenylacetaldehyde => 2 H+ + NADH + phenylacetate in the cytosol. MAR04683 (EC 1.2.1.5, 1.2.1.39), encoded by ALDH3B1 or ALDH3A1 or ALDH3B2 or ALDH1A3. PMID 15230339. Closed in the default model.
- 2 H+ + NADPH + phenylacetate => H2O + NADP+ + phenylacetaldehyde in the cytosol. MAR04686 (EC 1.2.1.5), encoded by ALDH3B1 or ALDH3A1 or ALDH3B2 or ALDH1A3. PMID 17379813, 18621017. Closed in the default model.
- H+ + NADPH + O2 + phenethylamine => H2O + NADP+ + tyramine in the cytosol. Formation of Tyraminium, no gene assigned. PMID 23683503. Closed in the default model.
- PAPS + tyramine => H+ + PAP + tyramine-O-sulfate in the cytosol. MAR08535 (EC 2.8.2.1), encoded by SULT1A1 or SULT1A2 or SULT1A4 or SULT1A3. Closed in the default model.
- H+ + NADPH + O2 + tyramine => dopamine + H2O + NADP+ in the cytosol. Formation of Dopamine, no gene assigned. PMID 23683503. Closed in the default model.
- dopamine + PAPS => dopamine-3-O-sulfate + H+ + PAP in the cytosol. MAR07689 (EC 2.8.2.1), encoded by SULT1A1 or SULT1A2 or SULT1A4 or SULT1A3.
- dopamine + PAPS => H+ + PAP + Dopamine 4-O-Sulphate in the cytosol. Dopamine 4-O-Sulfotransferase (EC 2.8.2.1), encoded by SULT1A1 or SULT1A3. PMID 23683503.
- dopamine + UDP-glucuronate => H+ + UDP + Dopamine-4-O-Glucuronide in the cytosol. Dopamine 4-O-Glucuronidation (EC 2.4.1.17), encoded by (CHPF and CHSY1) or CSGALNACT1 or CSGALNACT2 or CHSY3. PMID 19116261.
- dopamine + UDP-glucuronate => H+ + UDP + Dopamine-3-O-Glucuronide in the cytosol. Dopamine 3-O-Glucuronidation (EC 2.4.1.17), encoded by (CHPF and CHSY1) or CSGALNACT1 or CSGALNACT2 or CHSY3. PMID 23683503.
- 2 dopamine + O2 => 2 dopamine-O-quinone + 2 H2O in the cytosol. Tyrosinase: Dopamine Oxidation (EC 1.14.18.1), encoded by TYR. PMID 10563835.
- cysteine + dopamine-O-quinone => 5-S-Cysteinyldopamine in the cytosol. Dopamine-O-Quinone Cysteine Addition, no gene assigned. PMID 9952424. Closed in the default model.
- homogentisate + NADPH + O2 => CO2 + gentisate aldehyde + H2O + NADP+ in the cytosol. MAR04702 (EC 4.1.1.-), no gene assigned.
- gentisate aldehyde + H2O + NAD+ => 2,5-dihydroxybenzoate + 2 H+ + NADH in the cytosol. MAR04703 (EC 1.2.1.29), encoded by AOX1. PMID 11569919, 16143537. Closed in the default model.
- gentisate aldehyde + H2O + O2 => 2,5-dihydroxybenzoate + H+ + H2O2 in the cytosol. MAR04704 (EC 1.2.3.1), encoded by AOX1. PMID 11569919, 16143537.
- H+ + NADPH + O2 => H2O2 + NADP+ in the cytosol. MAR07701 (EC 1.11.1.-, 1.6.3.1), encoded by DUOX1 or DUOX2.
- noradrenaline + PAPS => H+ + norepinephrine sulfate + PAP in the cytosol. MAR08094, encoded by SULT1A3.
- H2O + methylamine + O2 => formaldehyde + H+ + H2O2 + NH3 in the cytosol. MAR08529 (EC 1.4.3.6, 1.4.3.21, 1.4.3.22), encoded by AOC1 or AOC3 or AOC2. Closed in the default model.
- formaldehyde + GSH <=> hydroxymethylglutathione in the cytosol. MAR03935 (EC 4.4.1.22), encoded by HMGCL.
- formaldehyde + GSH + NAD+ => formylglutathione + H+ + NADH in the cytosol. MAR08530 (EC 1.1.1.1), encoded by ADHFE1 or ADH6 or ADH1A or ADH7 or ADH1B or ADH5 or ADH4 or ADH1C. Closed in the default model.
- PAPS + triiodothyronine => 3,5,3-triiodothyronine-4-sulfate + H+ + PAP in the cytosol. MAR08534 (EC 2.8.2.1), encoded by SULT1A1 or SULT1A2 or SULT1A4 or SULT1A3. Closed in the default model.
- O2 + tetrahydrobiopterin + tyrosine => 4alpha-hydroxytetrahydrobiopterin + L-dopa in the cytosol. MAR08537 (EC 1.14.16.2), encoded by TH. Closed in the default model.
- 2 L-dopa + O2 => 2 H2O + 2 L-dopaquinone in the cytosol. MAR08542 (EC 1.14.18.1), encoded by TYR.
- O2 + 2 tyrosine => 2 L-dopa in the cytosol. MAR08541 (EC 1.14.18.1), encoded by TYR. Closed in the default model.
- H2O + methylamine + O2 => formaldehyde + H2O2 + NH4+ in the cytosol. Methylamine Oxidase (EC 1.4.3.6), encoded by AOC1 or AOC3 or AOC2. PMID 11136547, 14715500, 9131641. Closed in the default model.
- acetyl-CoA + tyrosine => CoA + H+ + N-Acetyl-Tyrosine in the mitochondria. Acetylation of Tyrosine (EC 2.3.1.1), no gene assigned. PMID 7705801, 2507878, 11005799. Closed in the default model.
- fumarylacetoacetate + H+ + NADH => NAD+ + Succinyl-Acetoacetate in the cytosol. Alternative Route for Formation of Succinylacetone, from Fumarylacetoacetate, no gene assigned. PMID 270706, 8790725, 12052898, 16448836, 7246125, 8776026. Closed in the default model.
- H+ + Succinyl-Acetoacetate => CO2 + Succinylacetone in the cytosol. Alternative Route for Formation of Succinylacetone, from Succinyl-Acetoacetate, no gene assigned. PMID 270706, 8790725, 12052898, 16448836, 7246125, 8776026.
- 4-maleylacetoacetate + H+ + NADH => NAD+ + Succinyl-Acetoacetate in the cytosol. Alternative Route for Formation of Succinylacetone, from Maleylacetoacetate, no gene assigned. PMID 270706, 8790725, 12052898, 16448836, 7246125, 8776026.
- 3-O-methyldopa + AKG => glutamate + Vanilpyruvic Acid in the cytosol. Formation of Vanilpyruvic Acid from Vanilalanine (EC 2.6.1.2), encoded by GPT2 or GPT. Closed in the default model.
- H+ + NADH + Vanilpyruvic Acid => NAD+ + Vanil-Lactate in the cytosol. Formation of Vanil-Lactate, no gene assigned. Closed in the default model.
- acetyl-CoA + 3-O-methyldopa => CoA + H+ + N-Acetylvanilalanine in the mitochondria. Acetylation of 3-Methoxy-Tyrosine, no gene assigned. Closed in the default model.
- 3,4-dihydroxyphenylacetaldehyde + H+ + NADPH => NADP+ + 3,4-Dihydroxyphenylethanol in the cytosol. 3, 4-Dihydroxyphenylethanol:NADP+ Reductase (EC 1.1.1.2), encoded by AKR1A1. PMID 10797558.
- H2O + 5-S-glutathionyl-L-dopa => glutamate + 5-S-Cysteinylglycine Dopa in the extracellular. Gamma-Glutamyltransferase (EC 2.3.2.2), encoded by GGT5. PMID 9195564. Closed in the default model.
- H2O + 5-S-Cysteinylglycine Dopa => glycine + 5-S-cysteinyldopa in the extracellular. Cysteinylglycine Dipeptidase, no gene assigned. PMID 9195564. Closed in the default model.
- H2O + NAD+ + phenylacetaldehyde => 2 H+ + NADH + phenylacetate in the mitochondria. MAR04685 (EC 1.2.1.5, 1.2.1.39), encoded by ALDH3B1 or ALDH3A1 or ALDH3B2 or ALDH1A3. PMID 15230339. Closed in the default model.
- 2 H+ + NADPH + phenylacetate => H2O + NADP+ + phenylacetaldehyde in the mitochondria. MAR04687 (EC 1.2.1.5), encoded by ALDH3B1 or ALDH3A1 or ALDH3B2 or ALDH1A3. PMID 17379813, 18621017. Closed in the default model.
- 2 H+ + H2O2 + 2 iodide => 2 H2O + iodine in the cytosol. MAR06988 (EC 1.11.1.8), encoded by TPO.
- 3-iodo-L-tyrosine + iodine => 3,5-diiodo-L-tyrosine + H+ + iodide in the cytosol. MAR08543 (EC 1.11.1.8), encoded by TPO.
- iodine + tyrosine => 3-iodo-L-tyrosine + H+ + iodide in the cytosol. MAR08544 (EC 1.11.1.8), encoded by TPO.
- 2 2-carboxy-2,3-dihydro-5,6-dihydroxyindole + O2 => 2 H2O + 2 L-dopachrome in the cytosol. MAR08533 (EC 1.14.18.1), encoded by TYR. Closed in the default model.
- H+ + L-dopachrome => CO2 + 5,6-dihydroxyindole in the cytosol. MAR09733, no gene assigned. Closed in the default model.
- O2 + 2 5,6-dihydroxyindole => 2 H2O + 2 indole-5,6-quinone in the cytosol. MAR09734 (EC 1.14.18.1), encoded by TYR. Closed in the default model.
- 5,6-dihydroxyindole-2-carboxylate + O2 + indole-5,6-quinone => H2O + eumelanin in the cytosol. MAR08540, no gene assigned. Closed in the default model.
- H+ + L-dopachrome + NADH => 2-carboxy-2,3-dihydro-5,6-dihydroxyindole + NAD+ in the cytosol. RE3198C, no gene assigned. PMID 11744399. Closed in the default model.
- H+ + L-dopachrome => CO2 + dopaminochrome in the cytosol. L-Dopachrome Decarboxylation, no gene assigned. PMID 23683503. Closed in the default model.
- 2 dopaminochrome + O2 => 2 H2O + 2 indole-5,6-quinone in the cytosol. Tyrosinase: 5, 6-Dihydroxyindole Oxygen Oxidoreductase (EC 1.14.18.1), encoded by TYR. PMID 24548101. Closed in the default model.
- leukoaminochrome + O2 => H2O2 + 2,3-Dihydro-1H-Indole-5,6-Dione in the cytosol. Leukoaminochrome Autoxidation, no gene assigned. PMID 22966478.
- H+ + NADPH + 2,3-Dihydro-1H-Indole-5,6-Dione => leukoaminochrome + NADP+ in the cytosol. Dt-Diaphorase: NADP Quinone Oxireductase, encoded by NQO1. PMID 22966478. Closed in the default model.
- H+ + NADH + 2,3-Dihydro-1H-Indole-5,6-Dione => leukoaminochrome + NAD+ in the cytosol. Dt-Diaphorase: NAD Quinone Oxireductase, encoded by NQO1. PMID 22966478. Closed in the default model.
- 2,3-Dihydro-1H-Indole-5,6-Dione => dopaminochrome in the cytosol. 2, 3-Dihydro-1H-Indole-5, 6-Dione Tautomerization, no gene assigned. Closed in the default model.
- GSH + 2,3-Dihydro-1H-Indole-5,6-Dione <=> 4-S-Glutathionyl-5,6-Dihydroxyindoline in the cytosol. 2, 3-Dihydro-1H-Indole-5, 6-Dione Glutathione Conjugation (EC 2.5.1.18), encoded by GSTM2. PMID 24548101.